universe_cyanobacteria (cdanielmachado/carveme): Propanoate metabolism
Organism: an organism or community that the file does not name
10 reactions.
The model file names no subsystems; reactions are grouped by the subsystem or pathway that their identifiers have in BiGG, VMH, KEGG or MetaCyc, so a group may be only a fragment of its pathway.

reaction | equation | compartment | EC | gene rule | PMID
AACOAT: Acetoacetyl-CoA:acetate CoA-transferase | Acetoacetate + ATP + CoA → Acetoacetyl-CoA + AMP + Diphosphate | cytosol | 6.2.1.16 | - | -
ACS2: Acetyl-CoA synthase (propionate) | ATP + CoA + Propionate (n-C3:0) → AMP + Propanoyl-CoA + Diphosphate | cytosol | 6.2.1.17 | - | -
PACPT_1 | CoA + Propionyladenylate ⇌ AMP + Propanoyl-CoA | cytosol | - | - | -
PPCOAC: Propionyl-CoA carboxylase | ATP + Bicarbonate + Propanoyl-CoA → ADP + H+ + (S)-Methylmalonyl-CoA + Phosphate | cytosol | 6.4.1.3 | - | -
PPNDH2 | FAD + Propanoyl-CoA ⇌ FADH2 + Propenoyl-CoA | cytosol | - | - | -
HPHL: 3-Hydroxypropionyl-CoA hydro-lyase | 3-Hydroxypropionyl-CoA ⇌ H2O + Propenoyl-CoA | cytosol | 4.2.1.116, 4.2.1.17 | - | -
APAT_1 | ATP + Propionate (n-C3:0) ⇌ Propionyladenylate + Diphosphate | cytosol | - | - | -
MMTSAO: (S)-Methylmalonate semialdehyde:NAD+ oxidoreductase (CoA-propanoylating) | CoA + (S)-Methylmalonate semialdehyde + NAD+ → CO2 + NADH + Propanoyl-CoA | cytosol | 1.2.1.27 | - | -
OCDOR: 3-oxopropionyl-CoA:NAD+ oxidoreductase | H+ + Malonyl CoA + NADPH → 3-oxopropionyl-CoA + H2O + NADP+ | cytosol | - | - | -
HPCOR: 3-hydroxypropionyl-CoA:NADP+ oxidoreductase | 3-oxopropionyl-CoA + 2 H+ + NADPH → 3-Hydroxypropionyl-CoA + NADP+ | cytosol | 1.1.1.- | - | -